SRR9222439.asm1 (Gibbons-Lab/2021_microbiome_course_data): Pyrimidine metabolism
Organism: an organism or community that the file does not name
22 reactions and 7 genes.
The model file names no subsystems; reactions are grouped by the subsystem or pathway that their identifiers have in BiGG, VMH, KEGG or MetaCyc, so a group may be only a fragment of its pathway.

reaction | equation | compartment | EC | gene rule | PMID
DATUP: DATP:uridine 5'-phosphotransferase | DATP + Uridine => DADP + H+ + UMP | cytosol | 2.7.1.48 | k141_13_10 | -
DCMPDA: DCMP deaminase | DCMP + H2O + H+ => DUMP + Ammonium | cytosol | 3.5.4.12 | k141_20_25 | -
TMDS3: Thymidylate synthase (FAD dependent) | DUMP + H+ + 5,10-Methylenetetrahydrofolate + NADPH => DTMP + NADP+ + 5,6,7,8-Tetrahydrofolate | cytosol | 2.1.1.148 | k141_38_134 | -
DGTUP: DGTP:uridine 5'-phosphotransferase | DGTP + Uridine => DGDP + H+ + UMP | cytosol | 2.7.1.48 | k141_13_10 | -
DHPD: Dihydropyrimidinase | 5,6-dihydrouracil + H2O => N-Carbamoyl-beta-alanine + H+ | cytosol | 3.5.2.2 | k141_72_9 | -
DTTUP: DTTP:uridine 5'-phosphotransferase | DTTP + Uridine => DTDP + H+ + UMP | cytosol | 2.7.1.48 | k141_13_10 | -
NTP7: Nucleoside-triphosphatase (UTP) | H2O + UTP => H+ + Phosphate + UDP | cytosol | 3.1.3.2, 3.6.1.15, 3.6.1.39, 3.6.1.5 | k141_72_7 | -
PYNP1: Pyrimidine-nucleoside phosphorylase (cytosine) | Cytosine + Alpha-D-Ribose 1-phosphate <=> Cytidine + Phosphate | cytosol | 2.4.2.2 | - | -
DATCY: DATP:cytidine 5'-phosphotransferase | Cytidine + DATP => CMP + DADP + H+ | cytosol | 2.7.1.48 | k141_13_10 | -
DCTCP: DCTP:cytidine 5'-phosphotransferase | Cytidine + DCTP => CMP + DCDP + H+ | cytosol | 2.7.1.48 | k141_13_10 | -
DGTCY: DGTP:cytidine 5'-phosphotransferase | Cytidine + DGTP => CMP + DGDP + H+ | cytosol | 2.7.1.48 | k141_13_10 | -
DTTGY: DTTP:cytidine 5'-phosphotransferase | Cytidine + DTTP => CMP + DTDP + H+ | cytosol | 2.7.1.48 | k141_13_10 | -
DUTCP: DUTP:cytidine 5'-phosphotransferase | Cytidine + DUTP <=> CMP + DUDP + H+ | cytosol | 2.7.1.48 | k141_13_10 | -
ITCY: ITP:cytidine 5'-phosphotransferase | Cytidine + ITP => CMP + H+ + IDP | cytosol | 2.7.1.48 | k141_13_10 | -
PYK5: Pyruvate kinase(5) | H+ + IDP + Phosphoenolpyruvate => ITP + Pyruvate | cytosol | 2.7.1.40 | k141_76_231 | -
URIK3: Uridine kinase (ITP:Uridine) | ITP + Uridine => H+ + IDP + UMP | cytosol | 2.7.1.48 | k141_13_10 | -
UTCY: UTP:cytidine 5'-phosphotransferase | Cytidine + UTP => CMP + H+ + UDP | cytosol | 2.7.1.48 | k141_13_10 | -
RNTR3_2 | CTP + Reduced FMN => DCTP + FMN C17H19N4O9P + H2O | cytosol | - | k141_17_41 | -
DCTUP: DCTP:uridine 5'-phosphotransferase | DCTP + Uridine => DCDP + H+ + UMP | cytosol | 2.7.1.48 | k141_13_10 | -
RNTR4_2 | Reduced FMN + UTP => DUTP + FMN C17H19N4O9P + H2O | cytosol | - | k141_17_41 | -
DUTUP: DUTP:uridine 5'-phosphotransferase | DUTP + Uridine => DUDP + H+ + UMP | cytosol | 2.7.1.48 | k141_13_10 | -
UTUP: UTP:uridine 5'-phosphotransferase | Uridine + UTP => H+ + UDP + UMP | cytosol | 2.7.1.48 | k141_13_10 | -